Pyruvate metabolism in Escherichia coli 10 0869
Subsystem of AGORA2 Escherichia coli 10 0869, a genome-scale metabolic model of Escherichia coli 10 0869, version 2.01. It holds 35 reactions and 70 genes.

- H2O + S-(2-Hydroxyacyl)glutathione <=> 2-Hydroxy carboxylate + Reduced glutathione in the cytosol. S-(2-Hydroxyacyl)glutathione hydrolase, encoded by WP_000286494.1.
- Reduced glutathione + methylglyoxal => (R)-S-lactoylglutathionate(1-) in the cytosol. Lactoylglutathione Lyase (EC 4.4.1.5), encoded by WP_001237796.1 or BC20_RS14615.
- H2O + (R)-S-lactoylglutathionate(1-) => Reduced glutathione + H+ + D-lactate in the cytosol. Hydroxyacylglutathione Hydrolase (EC 3.1.2.6), encoded by (WP_001052715.1 or BC20_RS23470) or WP_000286494.1.
- 2 Ferricytochrome c + D-lactate => 2 Ferrocytochrome C + 2 H+ + Pyruvate in the cytosol. D-Lactate dehydrogenase irreversible (EC 1.1.2.4, 1.1.2.5), encoded by BC20_RS11570 or WP_000097341.1 or BC20_RS16065.
- 2-Oxobutanoate + H+ + Pyruvate => (S)-2-Aceto-2-hydroxybutanoate + CO2 in the cytosol. 2-aceto-2-hydroxybutanoate synthase (EC 2.2.1.6), encoded by WP_000168421.1 or WP_000751612.1.
- Propanal + Pyruvate <=> 4-Hydroxy-2-oxohexanoate in the cytosol. 4-hydroxy-2-oxohexanoate pyruvate-lyase (propanal-forming), encoded by WP_001013510.1 or BC20_RS22760.
- D-lactate + NAD+ <=> H+ + NADH + Pyruvate in the cytosol. D-Lactate Dehydrogenase (EC 1.1.1.28), encoded by (BC20_RS11570 or BC20_RS16065 or WP_000097341.1) or (BC20_RS16065 or WP_000097341.1 or BC20_RS11570).
- CoA + Pyruvate => Acetyl-CoA + Formate in the cytosol. pyruvate formate lyase (EC 2.3.1.54), encoded by (BC20_RS20430 or BC20_RS06920 or BC20_RS02705) or (BC20_RS20035 or BC20_RS02700 or BC20_RS20425).
- Acetaldehyde + CoA + NAD+ <=> Acetyl-CoA + H+ + NADH in the cytosol. acetaldehyde dehydrogenase (acetylating) (EC 1.2.1.10), encoded by BC20_RS16660 or WP_000044300.1 or BC20_RS10020.
- Acetyl-CoA + Carboxybiotin-carboxyl-carrier protein => Holocarboxylase (biotin covalent bound to Lys residue of apoC) + Malonyl-CoA in the cytosol. Acetyl-CoA:carbon-dioxide ligase (ADP-forming) (EC 6.4.1.2), encoded by BC20_RS10675 and BC20_RS23610.
- Acetyl-CoA + CO2 + Reduced ferredoxin <=> CoA + Oxidized ferredoxin + H+ + Pyruvate in the cytosol. Pyruvate-flavodoxin oxidoreductase (EC 1.2.7.-) (EC 1.2.7.1), encoded by BC20_RS16075.
- H2O + Pyruvate + Ubiquinone-8 => Acetate + CO2 + Ubiquinol-8 in the cytosol. pyruvate oxidase (EC 1.2.2.2), encoded by BC20_RS20170.
- Acetate + ATP <=> Acetyl phosphate + ADP in the cytosol. acetate kinase (EC 2.7.2.1), encoded by (BC20_RS10775 or BC20_RS06915 or WP_000095707.1) or BC20_RS06915.
- Acetyl phosphate + H2O => Acetate + H+ + phosphate in the cytosol. acylphosphatase (2) (EC 3.6.1.7), encoded by BC20_RS19710.
- Acetate + Diphosphate => Acetyl phosphate + phosphate in the cytosol. Pyrophosphate:acetate phosphotransferase, encoded by WP_000661633.1 or BC20_RS21900 or WP_000855395.1 or BC20_RS22930 or WP_000038002.1.
- Acetyl-CoA + phosphate <=> Acetyl phosphate + CoA in the cytosol. phosphotransacetylase (EC 2.3.1.8), encoded by WP_000582946.1 or WP_000086716.1 or BC20_RS10770.
- H+ + O2 + phosphate + Pyruvate => Acetyl phosphate + CO2 + Hydrogen peroxide in the cytosol. pyruvate oxidase (EC 1.2.3.3), encoded by WP_000815358.1.
- Formate + H+ => CO2 + Hydrogen in the cytosol. Formate-hydrogen lyase (EC 1.2.1.2, 1.12.1.2), no gene assigned.
- D-lactate + Ubiquinone-8 => Pyruvate + Ubiquinol-8 in the cytosol. D-lactate dehydrogenase (EC 1.1.2.4), encoded by BC20_RS11570 or BC20_RS16065 or WP_000097341.1.
- Aminoacetaldehyde + H2O + NAD+ <=> Glycine + 2 H+ + NADH in the cytosol. aldehyde dehydrogenase (aminoacetaldehyde, nad[c]) (EC 1.2.1.3), encoded by WP_000115947.1 or WP_000048659.1 or WP_001301920.1 or WP_000153502.1 or WP_001075665.1.
- (R)-Acetoin <=> (S)-Acetoin in the cytosol. (R)-Acetoin racemase, encoded by WP_000816280.1 or BC20_RS05795.
- CO2 + NADH + Succinyl-CoA => 2-Oxoglutarate + CoA + NAD+ in the cytosol. 2-Oxogluterate synthase (EC 1.2.4.2, 1.8.1.4, 2.3.1.61), encoded by BC20_RS21075 or BC20_RS21070.
- D-Glyceraldehyde + H+ + NADH <=> Glycerol + NAD+ in the cytosol. alcohol dehydrogenase (glycerol) (EC 1.1.1.1), encoded by (WP_000645202.1 or BC20_RS22895 or BC20_RS04640 or BC20_RS01135 or BC20_RS15695 or WP_000700830.1 or BC20_RS16660) or WP_001186359.1.
- (S)-lactaldehyde + NAD+ => H+ + methylglyoxal + NADH in the cytosol. Alcohol Dehydrogenase (L-Lactaldehyde) (EC 1.1.1.21, 1.1.1.6), encoded by WP_001186359.1.
- H2O + (S)-lactaldehyde + NAD+ => 2 H+ + L-lactate + NADH in the cytosol. Lactaldehyde Dehydrogenase (EC 1.2.1.22), encoded by BC20_RS04650 or BC20_RS15985.
- L-lactate => Acetaldehyde + Formate in the cytosol. S lactate acetaldehyde lyase formate forming, encoded by BC20_RS00675.
- 2 Ferricytochrome c + L-lactate => 2 Ferrocytochrome C + 2 H+ + Pyruvate in the cytosol. L-Lactate dehydrogenase, irreversible, encoded by BC20_RS04560.
- L-lactate + Ubiquinone-8 => Pyruvate + Ubiquinol-8 in the cytosol. L-Lactate dehydrogenase (ubiquinone) (EC 1.1.2.3), encoded by BC20_RS04560.
- L-lactate + Menaquinone 8 => Menaquinol 8 + Pyruvate in the cytosol. L-Lactate dehydrogenase (menaquinone) (EC 1.1.2.3), encoded by BC20_RS04560.
- glycolaldehyde + H+ + NADH <=> 1,2-Ethanediol + NAD+ in the cytosol. Lactaldehyde reductase (glycolaldehyde), encoded by BC20_RS08460 or WP_000013588.1.
- L-malate + NADP+ => CO2 + NADPH + Pyruvate in the cytosol. Malic Enzyme (NADP) (EC 1.1.1.40), encoded by BC20_RS09975.
- glycerone + Phosphoenolpyruvate => Dihydroxyacetone phosphate + Pyruvate in the cytosol. Dihydroxyacetone phosphotransferase (EC 2.7.1.121), encoded by BC20_RS16870 or BC20_RS16870 or BC20_RS16870 or BC20_RS16865 or BC20_RS16870 or BC20_RS16860.
- Dihydroxyacetone phosphate => methylglyoxal + phosphate in the cytosol. Methylglyoxal Synthase (EC 4.2.3.3), encoded by BC20_RS19740 or WP_000424181.1.
- CO2 + H2O + Phosphoenolpyruvate => H+ + Oxaloacetate + phosphate in the cytosol. phosphoenolpyruvate carboxylase (EC 4.1.1.31), encoded by WP_001005559.1 or BC20_RS02680.
- Oxaloacetate + Diphosphate => CO2 + Phosphoenolpyruvate + phosphate in the cytosol. Pyrophosphate:oxaloacetate carboxy-lyase (transphosphorylating), encoded by BC20_RS07855 or WP_000122080.1.

Genes: WP_000286494.1, WP_000115947.1, WP_000048659.1, WP_001301920.1, WP_000153502.1, WP_001075665.1, BC20_RS16660, WP_000044300.1, BC20_RS10020, BC20_RS10675, BC20_RS23610, WP_000168421.1, WP_000751612.1, BC20_RS10775, BC20_RS06915, WP_000095707.1, WP_000816280.1, BC20_RS05795, BC20_RS19710, BC20_RS21075, BC20_RS21070, WP_000645202.1, BC20_RS22895, BC20_RS04640, BC20_RS01135, BC20_RS15695, WP_000700830.1, WP_001186359.1, BC20_RS16870, BC20_RS16865, BC20_RS16860, BC20_RS11570, WP_000097341.1, BC20_RS16065, WP_001052715.1, BC20_RS23470, WP_001013510.1, BC20_RS22760, BC20_RS00675, BC20_RS04650, BC20_RS15985, BC20_RS08460, WP_000013588.1, WP_001237796.1, BC20_RS14615, BC20_RS04560, BC20_RS09975, BC20_RS19740, WP_000424181.1, BC20_RS20430, BC20_RS06920, BC20_RS02705, BC20_RS20035, BC20_RS02700, BC20_RS20425, BC20_RS16075, BC20_RS20170, WP_001005559.1, BC20_RS02680, WP_000661633.1, BC20_RS21900, WP_000855395.1, BC20_RS22930, WP_000038002.1, BC20_RS07855, WP_000122080.1, WP_000582946.1, WP_000086716.1, BC20_RS10770, WP_000815358.1